Lactobacillus johnsonii strain UMNLJ21 (Tjmoutinho/Lactobacillus): Glycerophospholipid metabolism
Organism: Lactobacillus johnsonii
8 reactions and 7 genes.
The model file names no subsystems; reactions are grouped by the subsystem or pathway that their identifiers have in BiGG, VMH, KEGG or MetaCyc, so a group may be only a fragment of its pathway.

- H2O + Glycerophosphocholine → H+ + Glycerol-3-phosphate + Choline in the cytosol. sn-Glycero-3-phosphocholine glycerophosphohydrolase (EC 3.1.4.2, 3.1.4.46), encoded by 33959_._307_._peg_._1457 or 33959_._307_._peg_._192.
- NADP + Glycerol-3-phosphate ⇌ NADPH + H+ + Glycerone-phosphate in the cytosol. sn-Glycerol-3-phosphate:NADP+ 2-oxidoreductase (EC 1.1.1.94), encoded by 33959_._307_._peg_._573 or 33959_._307_._peg_._573.
- NAD + Glycerol-3-phosphate ⇌ NADH + H+ + Glycerone-phosphate in the cytosol. sn-Glycerol-3-phosphate:NAD+ 2-oxidoreductase (EC 1.1.1.8, 1.1.1.94), encoded by 33959_._307_._peg_._573 or 33959_._307_._peg_._573.
- H2O + Glycerophosphoethanolamine ⇌ H+ + Glycerol-3-phosphate + Aminoethanol in the cytosol. sn-Glycero-3-phosphoethanolamine glycerophosphohydrolase (EC 3.1.4.2, 3.1.4.46), encoded by 33959_._307_._peg_._1457 or 33959_._307_._peg_._192.
- CTP + Glycerol-3-phosphate ⇌ PPi + CDPglycerol in the cytosol. CTP:sn-glycerol-3-phosphate cytidylyltransferase (EC 2.7.7.39), encoded by 33959_._307_._peg_._396.
- Aminoethanol ⇌ NH3 + Acetaldehyde in the cytosol. ethanolamine ammonia-lyase (acetaldehyde-forming) (EC 4.3.1.7), encoded by 33959_._307_._peg_._1505.
- ATP + Choline ⇌ ADP + H+ + Phosphocholine in the cytosol. ATP:choline phosphotransferase (EC 2.7.1.32), encoded by 33959_._307_._peg_._1004.
- CTP + Phosphoethanolamine ⇌ PPi + CDPethanolamine in the cytosol. CTP:ethanolamine-phosphate cytidylyltransferase (EC 2.7.7.14), encoded by 33959_._307_._peg_._496.